KBase model GCF_000012005.1: Fatty acid elongation
Organism: Shigella dysenteriae Sd197
17 reactions and 4 genes.
The model file names no subsystems; reactions are grouped by the subsystem or pathway that their identifiers have in BiGG, VMH, KEGG or MetaCyc, so a group may be only a fragment of its pathway.

1. (S)-3-Hydroxyhexadecanoyl-CoA:NAD+ oxidoreductase (rxn03239_c0), EC 1.1.1.211, 1.1.1.35
   NAD + (S)-3-Hydroxyhexadecanoyl-CoA <-> NADH + H+ + 3-Oxopalmitoyl-CoA  (cytosol)
   Genes: SDY_2542 and SDY_3899

2. myristoyl-CoA:acetylCoA C-myristoyltransferase (rxn02804_c0), EC 2.3.1.155, 2.3.1.16
   Acetyl-CoA + Myristoyl-CoA <-> CoA + 3-Oxopalmitoyl-CoA  (cytosol)
   Genes: SDY_2543 and SDY_3900

3. Hexanoyl-CoA:acetyl-CoA C-acyltransferase (rxn03248_c0), EC 2.3.1.16
   Acetyl-CoA + Hexanoyl-CoA <-> CoA + 3-Oxooctanoyl-CoA  (cytosol)
   Genes: SDY_2543 and SDY_3900

4. (S)-Hydroxyoctanoyl-CoA:NAD+ oxidoreductase (rxn03246_c0), EC 1.1.1.211, 1.1.1.35
   NAD + (S)-Hydroxyoctanoyl-CoA <-> NADH + H+ + 3-Oxooctanoyl-CoA  (cytosol)
   Genes: SDY_2542 and SDY_3899

5. (S)-Hydroxydecanoyl-CoA hydro-lyase (rxn03245_c0), EC 4.2.1.17, 4.2.1.74
   (S)-Hydroxydecanoyl-CoA <-> H2O + (2E)-Decenoyl-CoA  (cytosol)
   Genes: SDY_2542 and SDY_3899

6. (S)-3-Hydroxydodecanoyl-CoA hydro-lyase (rxn02911_c0), EC 4.2.1.17, 4.2.1.74
   (S)-3-Hydroxydodecanoyl-CoA <-> H2O + (2E)-Dodecenoyl-CoA  (cytosol)
   Genes: SDY_2542 and SDY_3899

7. (S)-3-Hydroxytetradecanoyl-CoA:NAD+ oxidoreductase (rxn06777_c0), EC 1.1.1.211, 1.1.1.35
   NAD + (S)-3-Hydroxytetradecanoyl-CoA <-> NADH + H+ + 3-Oxotetradecanoyl-CoA  (cytosol)
   Genes: SDY_2542 and SDY_3899

8. Lauroyl-CoA:acetyl-CoA C-acyltransferase (rxn06510_c0), EC 2.3.1.16
   Acetyl-CoA + Lauroyl-CoA <-> CoA + 3-Oxotetradecanoyl-CoA  (cytosol)
   Genes: SDY_2543 and SDY_3900

9. (S)-3-Hydroxyhexadecanoyl-CoA hydro-lyase (rxn03240_c0), EC 4.2.1.17, 4.2.1.74
   (S)-3-Hydroxyhexadecanoyl-CoA <-> H2O + (2E)-Hexadecenoyl-CoA  (cytosol)
   Genes: SDY_2542 and SDY_3899

10. (S)-Hydroxydecanoyl-CoA:NAD+ oxidoreductase (rxn03244_c0), EC 1.1.1.211, 1.1.1.35
   NAD + (S)-Hydroxydecanoyl-CoA <-> NADH + H+ + 3-Oxodecanoyl-CoA  (cytosol)
   Genes: SDY_2542 and SDY_3899

11. Octanoyl-CoA:acetyl-CoA C-acyltransferase (rxn02680_c0), EC 2.3.1.16
   Acetyl-CoA + Octanoyl-CoA <-> CoA + 3-Oxodecanoyl-CoA  (cytosol)
   Genes: SDY_2543 and SDY_3900

12. (S)-Hydroxyoctanoyl-CoA hydro-lyase (rxn03247_c0), EC 4.2.1.17, 4.2.1.74
   (S)-Hydroxyoctanoyl-CoA <-> H2O + (2E)-Octenoyl-CoA  (cytosol)
   Genes: SDY_2542 and SDY_3899

13. Decanoyl-CoA:acetyl-CoA C-acyltransferase (rxn03243_c0), EC 2.3.1.16
   Acetyl-CoA + Decanoyl-CoA <-> CoA + 3-Oxododecanoyl-CoA  (cytosol)
   Genes: SDY_2543 and SDY_3900

14. (S)-3-Hydroxydodecanoyl-CoA:NAD+ oxidoreductase (rxn03242_c0), EC 1.1.1.211, 1.1.1.35
   NAD + (S)-3-Hydroxydodecanoyl-CoA <-> NADH + H+ + 3-Oxododecanoyl-CoA  (cytosol)
   Genes: SDY_2542 and SDY_3899

15. (S)-Hydroxyhexanoyl-CoA:NAD+ oxidoreductase (rxn03249_c0), EC 1.1.1.211, 1.1.1.35
   NAD + (S)-Hydroxyhexanoyl-CoA <-> NADH + H+ + 3-Oxohexanoyl-CoA  (cytosol)
   Genes: SDY_2542 and SDY_3899

16. butanoyl-CoA:acetyl-CoA C-butanoyltransferase (rxn00874_c0), EC 2.3.1.16, 2.3.1.9
   Acetyl-CoA + Butyryl-CoA <-> CoA + 3-Oxohexanoyl-CoA  (cytosol)
   Genes: (SDY_2543 and SDY_3900) or (SDY_2543 and SDY_3900)

17. (S)-3-Hydroxytetradecanoyl-CoA hydro-lyase (rxn03241_c0), EC 4.2.1.17, 4.2.1.74
   (S)-3-Hydroxytetradecanoyl-CoA <-> H2O + (2E)-Tetradecenoyl-CoA  (cytosol)
   Genes: SDY_2542 and SDY_3899